Polycyclic aromatic hydrocarbon degradation in Lentilactobacillus rapi DSM 19907 = JCM 15042
Subsystem of Lactobacillus rapi DSM 19907 = JCM 15042 (Tjmoutinho/Lactobacillus), a genome-scale metabolic model of Lentilactobacillus rapi DSM 19907 = JCM 15042. It holds 3 reactions and 2 genes.
The model file names no subsystems; reactions are grouped by the subsystem or pathway that their identifiers have in BiGG, VMH, KEGG or MetaCyc, so a group may be only a fragment of its pathway.

1. rxn03921, EC 1.2.1.-
   H2O + NAD + 1-Hydroxy-2-naphthaldehyde ⇌ NADH + 2 H+ + 1-Hydroxy-2-naphthoate  (cytosol)
   Genes: 1423795_._4_._peg_._2259

2. rxn07609, EC 3.7.1.-
   H2O + 2-Hydroxy-6-oxo-6-(2-carboxyphenyl)-hexa-2,4-dienoate ⇌ H+ + Oxopent-4-enoate + Phthalate  (cytosol)
   Genes: 1423795_._4_._peg_._24

3. 2-formylbenzoate:NAD+ oxidoreductase, EC 1.2.1.78
   H2O + NAD + o-Formylbenzoic acid ⇌ NADH + 2 H+ + Phthalate  (cytosol)
   Genes: 1423795_._4_._peg_._2259

Genes: 1423795_._4_._peg_._2259, 1423795_._4_._peg_._24